AGORA2 Escherichia coli P0304777 2: Plant polysaccharide degradation
Organism: Escherichia coli P0304777 2
3 reactions and 1 gene.

reaction | equation | compartment | EC | gene rule | PMID
a-galactosidase (melibiose) | Water + Melibiose → D-Galactose + D-glucose | cytosol | 3.2.1.22 | ECP03047772_RS24305 | -
a-galactosidase (stachyose) | Water + Stachyose ⇌ D-Galactose + Raffinose | cytosol | 3.2.1.22 | ECP03047772_RS24305 | -
Raffinose galactohydrolase | Water + Raffinose → D-Galactose + Sucrose | cytosol | 3.2.1.22 | ECP03047772_RS24305 | -